A KEGG organism pathway
Organism: Pedobacter riviphilus (Prokaryotes > Bacteria > Bacteroidota > Pedobacter)
The steps and any description are KEGG's general ones. This genome's genes are matched to them by orthology.

[Reaction sequence 1 (genes listed for only part of it)]
(1) Sulfate => Adenylyl sulfate. ATP + Sulfate <=> Diphosphate + Adenylyl sulfate (R00529, EC 2.7.7.4). Catalysed by sulfate adenylyltransferase subunit 1: H9N25_04415; sulfate adenylyltransferase subunit 2: cysD (H9N25_04410).
(2) Adenylyl sulfate => 3'-Phosphoadenylyl sulfate. Reaction R00509. No gene is listed for this step.
(3) 3'-Phosphoadenylyl sulfate => Sulfite. Thioredoxin + 3'-Phosphoadenylyl sulfate <=> Thioredoxin disulfide + Sulfite + Adenosine 3',5'-bisphosphate (R02021, EC 1.8.4.8). Catalysed by phosphoadenosine phosphosulfate reductase: H9N25_04405.
(4) Sulfite => Hydrogen sulfide. Hydrogen sulfide + 6 Oxidized ferredoxin + 3 H2O <=> Sulfite + 6 Reduced ferredoxin + 6 H+ (R00859, EC 1.8.7.1). Catalysed by sulfite reductase (ferredoxin): H9N25_04390.

[Further reactions]
  Hydrogen sulfide => L-Cysteine. O-Acetyl-L-serine + Hydrogen sulfide <=> L-Cysteine + Acetate (R00897, EC 2.5.1.47). Catalysed by cysteine synthase: H9N25_13310.

[Other genes on the map]
  H9N25_21450: DoxX family protein [K16937; EC 1.8.5.2]

The pathway described above: Sulfur cycle - Pedobacter riviphilus
KEGG pathway prk01320
Class: Pathway map
